One subsystem of 155615.5 (emmamglass/PATHGENN), a genome-scale metabolic model of Fusobacterium nucleatum: 18 reactions and 16 genes.
The model file names no subsystems; reactions are grouped by the subsystem or pathway that their identifiers have in BiGG, VMH, KEGG or MetaCyc, so a group may be only a fragment of its pathway.
The model names genes by KEGG entries, such as lagg:B0E33_10030. These are probably homologs, not this organism's own genes.

1. 4-Guanidinobutanamide amidohydrolase, EC 3.5.1.4
   4-Guanidinobutanamide + H2O => 4-Guanidinobutanoate + NH3  (cytosol)
   Genes: lagg:B0E33_10030 or vei:Veis_0353

2. 1-pyrroline-5-carboxylate reductase, EC 1.5.1.2
   L-Proline + NADP <=> 1-Pyrroline-5-carboxylate + NADPH + 2 H+  (cytosol)
   Genes: fpla:A4U99_07255

3. 1-pyrroline-5-carboxylate reductase, EC 1.5.1.2
   NAD + L-Proline <=> NADH + 2 H+ + 1-Pyrroline-5-carboxylate  (cytosol)
   Genes: fpla:A4U99_07255

4. HPROa, EC 1.5.1.2
   trans-4-Hydroxy-L-proline + NAD <=> 3-Hydroxy-L-1-pyrroline-5-carboxylate + NADH + 2 H+  (cytosol)
   Genes: fpla:A4U99_07255

5. L-hydroxyproline dehydrogenase (NADP), EC 1.5.1.2
   NADP + trans-4-Hydroxy-L-proline <=> NADPH + 2 H+ + 3-Hydroxy-L-1-pyrroline-5-carboxylate  (cytosol)
   Genes: fpla:A4U99_07255

6. Proline Racemase, EC 5.1.1.4
   L-Proline => D-Proline  (cytosol)
   Genes: apra:G3A50_21160

7. N4-Acetylaminobutanal:NAD+ oxidoreductase, EC 1.2.1.3
   N4-Acetylaminobutanal + H2O + NAD <=> 4-Acetamidobutanoate + NADH + 2 H+  (cytosol)
   Genes: fnt:HMPREF0405_01251

8. 4-Aminobutyraldehyde:NAD+ oxidoreductase, EC 1.2.1.3
   4-Aminobutanal + H2O + NADP <=> GABA + NADPH + 2 H+  (cytosol)
   Genes: fnt:HMPREF0405_01251

9. 1-pyrroline dehydrogenase, EC 1.2.1.-, 1.2.1.19, 1.2.1.3
   H2O + NAD + 4-Aminobutanal <=> NADH + 2 H+ + GABA  (cytosol)
   Genes: fnt:HMPREF0405_01251

10. L-erythro-4-Hydroxyglutamate:2-oxoglutarate aminotransferase, EC 2.6.1.1, 2.6.1.23
   (2S,4R)-2-amino-4-hydroxypentanedioate + 2-Oxoglutarate <=> (2R)-2-hydroxy-4-oxopentanedioate + L-Glutamate  (cytosol)
   Genes: fnt:HMPREF0405_00639

11. Amino-Acid N-Acetyltransferase, EC 2.3.1.1
   Acetyl-CoA + L-Glutamate => N-Acetyl-L-glutamate + CoA + H+  (cytosol)
   Genes: bvv:BHK69_01650

12. Urea:carbon-dioxide ligase (ADP-forming), EC 6.3.4.6
   ATP + Urea + H2CO3 <=> ADP + Phosphate + H+ + Allophanate  (cytosol)
   Genes: htq:FRZ44_06530

13. Urea-1-carboxylate amidohydrolase, EC 3.5.1.54
   Allophanate + H2O + 3 H+ => 2 CO2 + 2 NH3  (cytosol)
   Genes: rru:Rru_A1505 or ndp:E2C04_14660

14. Carbamoyl-phosphate:L-ornithine carbamoyltransferase, EC 2.1.3.3
   Ornithine + Carbamoylphosphate => Citrulline + Phosphate + H+  (cytosol)
   Genes: csci:HDCHBGLK_00892

15. Creatinine iminohydrolase, EC 3.5.4.1, 3.5.4.21
   Creatinine + H2O + H+ <=> N-Methylhydantoin + NH3  (cytosol)
   Genes: loki:Lokiarch_40350

16. ARGDC, EC 4.1.1.19
   L-Arginine + H+ <=> Agmatine + CO2  (cytosol)
   Genes: fnc:HMPREF0946_00053

17. Ornithine Decarboxylase, EC 4.1.1.17
   Ornithine + H+ => CO2 + Putrescine  (cytosol)
   Genes: nsh:GXM_10276

18. Acetyl-Coa:Putrescine N-Acetyltransferase, EC 2.3.1.57
   Putrescine + Acetyl-CoA => N-Acetylputrescine + CoA + H+  (cytosol)
   Genes: vdb:AL552_01040 or fnu:FN1057

Subsystem: Arginine and proline metabolism